# Cardiolipin Biosynthesis CL(18:2(9Z,12Z)/22:5(4Z,7Z,10Z,13Z,16Z)/16:1(9Z)/22:5(7Z,10Z,13Z,16Z,19Z)) (PW302276)

Organism: Mus musculus
Category: Metabolic
Propagated by homology from PW220228

## Description
Cardiolipin (CL) is an important component of the inner mitochondrial membrane where it constitutes about 20% of the total lipid composition. It is essential for the optimal function of numerous enzymes that are involved in mitochondrial energy metabolism (Wikipedia). Cardiolipin biosynthesis occurs mainly in the mitochondria, but there also exists an alternative synthesis route for CDP-diacylglycerol that takes place in the endoplasmic reticulum. This second route may supplement this pathway. All membrane-localized enzymes are coloured dark green in the image. First, dihydroxyacetone phosphate (or glycerone phosphate) from glycolysis is used by the cytosolic enzyme glycerol-3-phosphate dehydrogenase [NAD(+)] to synthesize sn-glycerol 3-phosphate. Second, the mitochondrial outer membrane enzyme glycerol-3-phosphate acyltransferase esterifies an acyl-group to the sn-1 position of sn-glycerol 3-phosphate to form 1-acyl-sn-glycerol 3-phosphate (lysophosphatidic acid or LPA). Third, the enzyme 1-acyl-sn-glycerol-3-phosphate acyltransferase converts LPA into phosphatidic acid (PA or 1,2-diacyl-sn-glycerol 3-phosphate) by esterifying an acyl-group to the sn-2 position of the glycerol backbone. PA is then transferred to the inner mitochondrial membrane to continue cardiolipin synthesis. Fourth, magnesium-dependent phosphatidate cytidylyltransferase catalyzes the conversion of PA into CDP-diacylglycerol. Fifth, CDP-diacylglycerol--glycerol-3-phosphate 3-phosphatidyltransferase synthesizes phosphatidylglycerophosphate (PGP). Sixth, phosphatidylglycerophosphatase and protein-tyrosine phosphatase dephosphorylates PGP to form phosphatidylglycerol (PG). Last, cardiolipin synthase catalyzes the synthesis of cardiolipin by transferring a phosphatidyl group from a second CDP-diacylglycerol to PG. It requires a divalent metal cation cofactor.

## Proteins
Glycerol-3-phosphate dehydrogenase [NAD(+)], cytoplasmic (Gpd1, P13707); Glycerol-3-phosphate dehydrogenase [NAD(+)], cytoplasmic (Gpd1, Q5DTS5); 1-Acyl-sn-glycerol-3-phosphate acyltransferase epsilon (Agpat5, Q9D1E8); 1-acyl-sn-glycerol-3-phosphate acyltransferase epsilon (Agpat5, Q8CGN6); Phosphatidate cytidylyltransferase 2 (Cds2, Q99L43); Phosphatidate cytidylyltransferase 2 (Cds2, Q6NSU1); CDP-diacylglycerol--glycerol-3-phosphate 3-phosphatidyltransferase, mitochondrial (Pgs1, Q8BHF7); CDP-diacylglycerol--glycerol-3-phosphate 3-phosphatidyltransferase, mitochondrial (Pgs1, Q8R4R7); Phosphatidylglycerophosphatase and protein-tyrosine phosphatase 1 (Ptpmt1, Q66GT5); Phosphatidylglycerophosphatase and protein-tyrosine phosphatase 1 (Ptpmt1, Q9D622); Glycerol-3-phosphate acyltransferase; Cardiolipin synthase

## Genes in the diagram
Gpam, Crls1

## Metabolites
CDP-DG(16:1(9Z)/22:5(7Z,10Z,13Z,16Z,19Z)); CDP-DG(18:2(9Z,12Z)/22:5(4Z,7Z,10Z,13Z,16Z)); Coenzyme A; Cytidine monophosphate; Cytidine triphosphate; Dihydroxyacetone phosphate; Glycerol 3-phosphate; Hydrogen Ion; Linoleoyl-CoA; LysoPA(18:2(9Z,12Z)/0:0); NAD; NADH; Osbondoyl-CoA; PA(18:2(9Z,12Z)/22:5(4Z,7Z,10Z,13Z,16Z)); PG(16:0/16:0); PGP(18:2(9Z,12Z)/22:5(4Z,7Z,10Z,13Z,16Z)); Phosphate; Pyrophosphate; Water

## Reactions among these elements
1. Dihydroxyacetone phosphate + NADH => Glycerol 3-phosphate + NAD; catalysed by Glycerol-3-phosphate dehydrogenase [NAD(+)], cytoplasmic (Gpd1)
2. Linoleoyl-CoA + Glycerol 3-phosphate => Coenzyme A + LysoPA(18:2(9Z,12Z)/0:0); catalysed by Glycerol-3-phosphate acyltransferase (Gpam), glycerol-3-phosphate acyltransferase
3. LysoPA(18:2(9Z,12Z)/0:0) + Osbondoyl-CoA => PA(18:2(9Z,12Z)/22:5(4Z,7Z,10Z,13Z,16Z)) + Coenzyme A; catalysed by 1-Acyl-sn-glycerol-3-phosphate acyltransferase epsilon (Agpat5)
4. Cytidine triphosphate + PA(18:2(9Z,12Z)/22:5(4Z,7Z,10Z,13Z,16Z)) => Pyrophosphate + CDP-DG(18:2(9Z,12Z)/22:5(4Z,7Z,10Z,13Z,16Z)); catalysed by Phosphatidate cytidylyltransferase 2 (Cds2)
5. CDP-DG(18:2(9Z,12Z)/22:5(4Z,7Z,10Z,13Z,16Z)) + Glycerol 3-phosphate => PGP(18:2(9Z,12Z)/22:5(4Z,7Z,10Z,13Z,16Z)) + Cytidine monophosphate; catalysed by CDP-diacylglycerol--glycerol-3-phosphate 3-phosphatidyltransferase, mitochondrial (Pgs1)